One subsystem of KBase model GCF_000023065.1, a genome-scale metabolic model of Tolumonas auensis DSM 9187: 21 reactions and 34 genes.
The model file names no subsystems; reactions are grouped by the subsystem or pathway that their identifiers have in BiGG, VMH, KEGG or MetaCyc, so a group may be only a fragment of its pathway.

- ATP + Oxaloacetate => ADP + CO2 + Phosphoenolpyruvate in the cytosol. ATP:oxaloacetate carboxy-lyase (transphosphorylating;phosphoenolpyruvate-forming) (EC 4.1.1.49), encoded by TOLA_RS02190 and TOLA_RS02175.
- ATP + Pyruvate <=> ADP + Phosphoenolpyruvate + H+ in the cytosol. ATP:pyruvate 2-O-phosphotransferase (EC 2.7.1.40), encoded by TOLA_RS03110 and TOLA_RS05245.
- 2-Phospho-D-glycerate <=> H2O + Phosphoenolpyruvate in the cytosol. 2-phospho-D-glycerate hydro-lyase (phosphoenolpyruvate-forming) (EC 4.2.1.11), encoded by TOLA_RS14015.
- H2O + Salicin-6P => beta-D-Glucose 6-phosphate + Saligenin in the cytosol. Salicin 6-phosphate glucohydrolase (EC 3.2.1.86), encoded by TOLA_RS05600 and TOLA_RS15935 and TOLA_RS15320 and TOLA_RS15915 and TOLA_RS05080 and TOLA_RS07555.
- beta-D-Glucose 6-phosphate <=> D-fructose-6-phosphate in the cytosol. beta-D-Glucose 6-phosphate ketol-isomerase (EC 5.3.1.9), encoded by TOLA_RS01480.
- ATP + beta-D-Glucose <=> ADP + H+ + beta-D-Glucose 6-phosphate in the cytosol. ATP:beta-D-glucose 6-phosphotransferase (EC 2.7.1.1, 2.7.1.2), encoded by TOLA_RS09655 and TOLA_RS05255.
- D-glucose-6-phosphate <=> beta-D-Glucose 6-phosphate in the cytosol. alpha-D-Glucose 6-phosphate ketol-isomerase (EC 5.1.3.15, 5.3.1.9), encoded by TOLA_RS01480.
- NAD + Phosphate + Glyceraldehyde3-phosphate <=> NADH + H+ + 1,3-Bisphospho-D-glycerate in the cytosol. D-Glyceraldehyde-3-phosphate:NAD+ oxidoreductase(phosphorylating) (EC 1.2.1.12, 1.2.1.59), encoded by TOLA_RS13730.
- ATP + 3-Phosphoglycerate <=> ADP + 1,3-Bisphospho-D-glycerate in the cytosol. ATP:3-phospho-D-glycerate 1-phosphotransferase (EC 2.7.2.3), encoded by TOLA_RS06425.
- H2O + 1,3-Bisphospho-D-glycerate => Phosphate + H+ + 3-Phosphoglycerate in the cytosol. 3-Phospho-D-glyceroyl phosphate phosphohydrolase (EC 3.6.1.7), encoded by TOLA_RS00675.
- 2-Phospho-D-glycerate <=> 3-Phosphoglycerate in the cytosol. 2-Phospho-D-glycerate 2,3-phosphomutase (EC 5.4.2.1, 5.4.2.11, 5.4.2.12), encoded by TOLA_RS02620.
- NAD + L-Lactate <=> NADH + Pyruvate + H+ in the cytosol. (S)-Lactate:NAD+ oxidoreductase (EC 1.1.1.27), encoded by TOLA_RS08895.
- Pyruvate + TPP + H+ => CO2 + 2-Hydroxyethyl-ThPP in the cytosol. pyruvate:thiamin diphosphate acetaldehydetransferase (decarboxylating) (EC 1.2.4.1, 2.2.1.6, 4.1.1.1), encoded by (TOLA_RS03155 and TOLA_RS03150 and TOLA_RS15860 and TOLA_RS15865) or TOLA_RS13100.
- Lipoamide + 2-Hydroxyethyl-ThPP <=> TPP + S-Acetyldihydrolipoamide in the cytosol. 2-(alpha-Hydroxyethyl)thiamine diphosphate:lipoamide (EC 1.2.4.1), encoded by TOLA_RS13100.
- Acetyl-CoA + Dihydrolipoamide <=> CoA + S-Acetyldihydrolipoamide in the cytosol. acetyl-CoA:enzyme N6-(dihydrolipoyl)lysine S-acetyltransferase (EC 2.3.1.12), encoded by TOLA_RS13095.
- Glyceraldehyde3-phosphate <=> Glycerone-phosphate in the cytosol. D-glyceraldehyde-3-phosphate aldose-ketose-isomerase (EC 5.3.1.1), encoded by TOLA_RS16215 and TOLA_RS07435.
- ADPglucose + glycogen(n-1) <=> ADP + Glycogen in the cytosol. glycogen synthase (ADPGlc) (EC 2.4.1.21), encoded by TOLA_RS13370.
- H2O + Arbutin-6P => Quinol + beta-D-Glucose 6-phosphate in the cytosol. Arbutin 6-phosphate glucohydrolase (EC 3.2.1.86), encoded by TOLA_RS05600 and TOLA_RS15935 and TOLA_RS15320 and TOLA_RS15915 and TOLA_RS05080 and TOLA_RS07555.
- NAD + Ethanol <=> NADH + H+ + Acetaldehyde in the cytosol. Ethanol:NAD+ oxidoreductase (EC 1.1.1.1, 1.1.1.71), encoded by TOLA_RS11635 and TOLA_RS06020 and TOLA_RS05375 and TOLA_RS11050.
- Glucose-1-phosphate <=> D-glucose-6-phosphate in the cytosol. alpha-D-Glucose 1-phosphate 1,6-phosphomutase (EC 5.4.2.2, 5.4.2.5), encoded by TOLA_RS04425.
- D-Glucose <=> beta-D-Glucose in the cytosol. D-glucose 1-epimerase (EC 5.1.3.3), encoded by TOLA_RS13395.

Genes: TOLA_RS02190, TOLA_RS02175, TOLA_RS13100, TOLA_RS03110, TOLA_RS05245, TOLA_RS05600, TOLA_RS15935, TOLA_RS15320, TOLA_RS15915, TOLA_RS05080, TOLA_RS07555, TOLA_RS13730, TOLA_RS01480, TOLA_RS08895, TOLA_RS16215, TOLA_RS07435, TOLA_RS13370, TOLA_RS13095, TOLA_RS09655, TOLA_RS05255, TOLA_RS06425, TOLA_RS02620, TOLA_RS00675, TOLA_RS11635, TOLA_RS06020, TOLA_RS05375, TOLA_RS11050, TOLA_RS03155, TOLA_RS03150, TOLA_RS15860, TOLA_RS15865, TOLA_RS14015, TOLA_RS04425, TOLA_RS13395

Subsystem: Glycolysis / Gluconeogenesis